iJP815 (MEWorkbench/biocomponents): genome-scale metabolic model of an organism or community that the file does not name
File iJP815.xml in the GitHub repository MEWorkbench/biocomponents.

The model has 948 reactions, 958 metabolites and 818 genes. Metabolites by compartment: cytosol 826, extra_organism 132.
The model file names no subsystems; reactions are grouped by the subsystem or pathway that their identifiers have in BiGG, VMH, KEGG or MetaCyc, so a group may be only a fragment of its pathway.

Subsystems (reactions, genes):
- Reactions with no subsystem: 803, 658
- Transport: 78, 176
- Exchange and demand reactions: 67, 0

Biomass reaction Biomass paleco new: 87000 L-Cysteine + 25400 dGTP + 3 Succinyl-CoA + 203000 GTP + 8400 lipopolysaccharide (Ecoli) + 326000 L-Lysine + 488000 L-Alanine + 582000 Glycine + 229000 L-Asparagine + 27600 Peptidoglycan subunit of Escherichia coli + 464 Phospatidylglycerol (Ecoli) ** + 210000 L-Proline + 52 phosphatidylserine (Ecoli) ** + 131000 L-Tyrosine + 176000 L-Phenylalanine + 54000 L-Tryptophan + 450 H+ + 250000 L-Glutamate + 3000 UDPglucose + 1935 Phosphatidylethanolamine (Ecoli) ** + 50 Acetyl-CoA + 6 CoA + 35000 Putrescine + 136000 UTP + 10 FAD + 90000 L-Histidine + 1000 AMP + 24700 dATP + 241000 L-Threonine + 402000 L-Valine + 129 Cardiolipin (Ecoli) ** + 276000 L-Isoleucine + 35000 Spermidine + 250000 L-Glutamine + 205000 L-Serine + 146000 L-Methionine + 24700 dTTP + 25400 dCTP + 50 NADH + 2150 NAD+ + 126000 CTP + 428000 L-Leucine + 171000 ATP + 281000 L-Arginine + 130 NADP+ + 154000 Glycogen + 400 NADPH + 229000 L-Aspartate + 50000 5-Methyltetrahydrofolate => 730200 Pyrophosphate + 5081000 H2O + 1000000 Biomass + 2000 Orthophosphate